GBS_model (Metcalf-Lab/GBScolonization2022): Methionine Metabolism
Organism: an organism or community that the file does not name
14 reactions and 10 genes.
The model file names no subsystems; reactions are grouped by the subsystem or pathway that their identifiers have in BiGG, VMH, KEGG or MetaCyc, so a group may be only a fragment of its pathway.

1. Cystathionine b-lyase, EC 4.4.1.8
   L-Cystathionine + H2O -> L-Homocysteine + Ammonium + Pyruvate  (cytosol)
   Genes: WP_000634079.1

2. Adenosylhomocysteinase, EC 3.3.1.1
   S-Adenosyl-L-homocysteine + H2O <-> Adenosine + L-Homocysteine  (cytosol)

3. Homocysteine S-methyltransferase, EC 2.1.1.10
   S-Adenosyl-L-methionine + L-Homocysteine -> S-Adenosyl-L-homocysteine + H+ + L-Methionine  (cytosol)
   Genes: WP_000032994.1 or WP_000532341.1

4. S-adenosylhomocysteine nucleosidase, EC 3.2.2.9
   S-Adenosyl-L-homocysteine + H2O -> Adenine + S-Ribosyl-L-homocysteine  (cytosol)
   Genes: WP_000689758.1

5. S-ribosylhomocysteine cleavage enzyme, EC 4.4.1.21
   S-Ribosyl-L-homocysteine -> 4,5-dihydroxy-2,3-pentanedione + L-Homocysteine  (cytosol)
   Genes: WP_000159885.1

6. 4,5-dihydroxy-2,3-pentanedione cyclization (spontaneous)
   4,5-dihydroxy-2,3-pentanedione -> H2O + 4-hydroxy-5-methyl-3(2H)-furanone  (cytosol)
   Genes: none (spontaneous)

7. Homocysteine Methyltransferase, EC 2.1.1.10
   L-Homocysteine + S-Methyl-L-methionine -> H+ + 2 L-Methionine  (cytosol)
   Genes: WP_000532341.1

8. Methionine adenosyltransferase, EC 2.5.1.6
   ATP + H2O + L-Methionine -> S-Adenosyl-L-methionine + Phosphate + Diphosphate  (cytosol)
   Genes: WP_000003953.1 or WP_000578149.1

9. Cytosine 5 methyltransferase, EC 2.1.1.37
   S-Adenosyl-L-methionine + Cytosine <-> S-Adenosyl-L-homocysteine + H+ + 5-Methylcytosine  (cytosol)
   Genes: WP_000176353.1

10. Methionine oxidation (spontaneous)
   Hydrogen peroxide + L-Methionine -> H2O + L-Methionine Sulfoxide  (cytosol)
   Genes: none (spontaneous)

11. L-methionine-S-oxide reductase, EC 1.8.4.14
   L-Methionine Sulfoxide + Reduced thioredoxin -> H2O + L-Methionine + Oxidized thioredoxin  (cytosol)
   Genes: WP_000665410.1

12. Methionine oxidation 2 (spontaneous)
   Hydrogen peroxide + L-Methionine -> H2O + L-methionine-R-sulfoxide  (cytosol)
   Genes: none (spontaneous)

13. L-methionine-R-sulfoxide reductase, EC 1.8.4.14
   L-methionine-R-sulfoxide + Reduced thioredoxin -> H2O + L-Methionine + Oxidized thioredoxin  (cytosol)
   Genes: WP_000665410.1

14. Methionine synthase, EC 2.1.1.13
   5-Methyltetrahydrofolate + L-Homocysteine -> H+ + L-Methionine + 5,6,7,8-Tetrahydrofolate  (cytosol)
   Genes: WP_000241559.1 or (WP_000032994.1 and WP_000241559.1)